Nitrosococcus oceani ATCC 19707 (ModelSEED/ProjectNotebooks): genome-scale metabolic model of Nitrosococcus oceani ATCC 19707
File Nitrosococcus oceani ATCC 19707.xml in the GitHub repository ModelSEED/ProjectNotebooks.

The model has 1052 reactions, 997 metabolites and 663 genes. Metabolites by compartment: cytosol 944, extracellular space 53.
The model file names no subsystems; reactions are grouped by the subsystem or pathway that their identifiers have in BiGG, VMH, KEGG or MetaCyc, so a group may be only a fragment of its pathway.

Subsystems (reactions, genes):
- Reactions with no subsystem: 355, 224
- Transport: 66, 73
- Exchange and demand reactions: 54, 0
- Purine metabolism: 48, 31
- Pyrimidine metabolism: 35, 32
- Fatty acid biosynthesis: 32, 10
- Valine, leucine and isoleucine degradation: 21, 12
- Arginine and proline metabolism: 21, 17
- Cysteine and methionine metabolism: 19, 18
- Phenylalanine, tyrosine and tryptophan biosynthesis: 19, 18
- Porphyrin and chlorophyll metabolism: 19, 15
- Fatty acid elongation: 18, 5
- Lipopolysaccharide biosynthesis: 18, 15
- Glycine, serine and threonine metabolism: 17, 22
- Glycolysis / Gluconeogenesis: 16, 22
- Alanine, aspartate and glutamate metabolism: 15, 19
- Folate biosynthesis: 13, 11
- Nicotinate and nicotinamide metabolism: 13, 11
- Terpenoid backbone biosynthesis: 12, 9
- Citrate cycle (TCA cycle): 11, 10
- Pantothenate and CoA biosynthesis: 11, 8
- Histidine metabolism: 11, 14
- Ubiquinone and other terpenoid-quinone biosynthesis: 10, 14
- Valine, leucine and isoleucine biosynthesis: 10, 7
- Lysine biosynthesis: 9, 9
- Riboflavin metabolism: 9, 8
- Pentose phosphate pathway: 9, 12
- Propanoate metabolism: 8, 7
- Amino sugar and nucleotide sugar metabolism: 8, 8
- Vitamin B6 metabolism: 7, 6
- Glyoxylate and dicarboxylate metabolism: 7, 6
- One carbon pool by folate: 7, 4
- Thiamine metabolism: 7, 6
- Pyruvate metabolism: 6, 7
- Streptomycin biosynthesis: 6, 7
- Peptidoglycan biosynthesis: 6, 4
- Carbon fixation in photosynthetic organisms: 5, 7
- Glycerophospholipid metabolism: 5, 4
- Nitrogen metabolism: 4, 5
- Biotin metabolism: 4, 4
- Fructose and mannose metabolism: 4, 4
- Methane metabolism: 4, 4
- Phenylalanine metabolism: 4, 6
- Fatty Acid Degradation: 4, 5
- Glutathione metabolism: 4, 6
- Lysine degradation: 3, 2
- Glycerolipid metabolism: 3, 4
- Carotenoid biosynthesis: 3, 2
- D-Alanine metabolism: 3, 4
- Starch and sucrose metabolism: 3, 3
- beta-Alanine metabolism: 2, 2
- Galactose metabolism: 2, 4
- Lipid A-core biosynthesis (E. coli K-12): 2, 3
- glycerol-3-phosphate to cytochrome bo oxidase electron transfer: 2, 1
- Sulfur metabolism: 2, 3
- Pentose and glucuronate interconversions: 2, 2
- long-chain fatty acid activation: 2, 2
- Inositol phosphate metabolism: 2, 2
- Tryptophan metabolism: 2, 2
- D-Glutamine and D-glutamate metabolism: 2, 2
- Phosphonate and phosphinate metabolism: 1, 1
- L-lysine biosynthesis I: 1, 1
- enterobacterial common antigen biosynthesis: 1, 1
- Tropane, piperidine and pyridine alkaloid biosynthesis: 1, 0
- rubber biosynthesis: 1, 1
- Synthesis and degradation of ketone bodies: 1, 1
- choline-O-sulfate degradation: 1, 1
- Butanoate metabolism: 1, 1
- Tyrosine metabolism: 1, 1
- Cyanoamino acid metabolism: 1, 1
- ophiobolin F biosynthesis: 1, 3
- superpathway of histidine, purine, and pyrimidine biosynthesis: 1, 2
- trehalose biosynthesis I: 1, 1
- pentose phosphate pathway (oxidative branch) I: 1, 1
- pyruvate fermentation to hexanol (engineered): 1, 1
- aerobic respiration I (cytochrome c): 1, 4
- superoxide radicals degradation: 1, 1
- superpathway of phospholipid biosynthesis I (bacteria): 1, 2
- superpathway of (Kdo)2-lipid A biosynthesis: 1, 1
- superpathway of chorismate metabolism: 1, 2
- Carbon fixation pathways in prokaryotes: 1, 4
- Taurine and hypotaurine metabolism: 1, 1
- sedoheptulose bisphosphate bypass: 1, 1
- ATP biosynthesis: 1, 8
- (aminomethyl)phosphonate degradation: 1, 1
- aminopropanol phosphate biosynthesis II: 1, 0

Biomass reaction Biomass: 3.75235e-05 Zn2+ + 1.11557e-05 phosphatidylethanolamine dioctadecanoyl + 7.97067e-06 GSH + 0.05 mRNA + 1.15902e-05 Diisoheptadecanoylphosphatidylethanolamine + 1.38581e-05 PPi + 6.832e-06 ACP + 4.13394e-05 Co2+ + 5.76602e-06 TPP + 2.71003e-05 Putrescine + 3.87147e-05 Cu2+ + 3.19244e-06 CoA + 1.11259e-05 Diisoheptadecanoylphosphatidylglycerol + 3.11497e-06 FAD + 4.69043e-06 GTP + 6.08236e-06 CDP + 1.0725e-05 Phosphatidylglycerol dioctadecanoyl + 0.000101626 Mg + 3.29153e-06 NADP + 3.35954e-06 Ubiquinone-8 + 40 H2O + 2.68615e-06 Siroheme + 6.96864e-05 Cl- + 9.91473e-06 Pyridoxal phosphate + 3.68433e-06 NAD + 4.3554e-05 fe3 + 1.64799e-05 Spermidine + 1.11259e-05 Dianteisoheptadecanoylphosphatidylglycerol + 3.15338e-05 Peptidoglycan polymer (n subunits) + 2.54065e-05 Sulfate + 5.92698e-06 Isoheptadecanoylcardiolipin (B. subtilis) + 5.33703e-06 5-Methyltetrahydrofolate + 1.49844e-05 core oligosaccharide lipid A + 6.11284e-06 S-Adenosyl-L-methionine + 7.57461e-06 CMP + 5.0813e-06 CTP + 40 ATP + 6.09756e-05 Ca2+ + 5.53067e-06 GDP + 4.3554e-05 Fe2+ + 7.0492e-06 AMP + 5.1784e-06 10-Formyltetrahydrofolate + 0.025 DNA + 1.15902e-05 Dianteisoheptadecanoylphosphatidylethanolamine + 3.97235e-06 Heme + 6.25391e-05 K+ + 0.5 Protein + 6.76407e-05 Bactoprenyl diphosphate + 6.48677e-06 Riboflavin + 5.92698e-06 Anteisoheptadecanoylcardiolipin (B. subtilis) + 5.5057e-06 Tetrahydrofolate + 6.73764e-06 GMP + 5.69995e-06 Stearoylcardiolipin (B. subtilis) + 4.43459e-05 Mn2+ => 6.832e-06 apo-ACP + 40 ADP + 40 H+ + 40 Phosphate + 3.15338e-05 Peptidoglycan polymer (n-1 subunits) + Biomass